Peptidoglycan biosynthesis in Bacillus infantis NRRL B-14911
Subsystem of 1367477.3 (emmamglass/ProbioticsAndWomensHealth), a genome-scale metabolic model of Bacillus infantis NRRL B-14911. It holds 8 reactions and 17 genes.
The model file names no subsystems; reactions are grouped by the subsystem or pathway that their identifiers have in BiGG, VMH, KEGG or MetaCyc, so a group may be only a fragment of its pathway.
The model names genes by KEGG entries, such as bif:N288_15980. These are probably homologs, not this organism's own genes.

1. Undecaprenyl-diphosphate phosphohydrolase, EC 3.6.1.27
   Bactoprenyl diphosphate + H2O -> Phosphate + Undecaprenylphosphate + 2 H+  (cytosol)
   Genes: bif:N288_15980 or bif:N288_01140 or pchi:PC41400_28430 or pbut:DTO10_18315 or bif:N288_07510 or bif:N288_25945 or clj:CLJU_c32240

2. Udpmurac(Oyl-L-Ala-D-Gamma-Glu-L-Lys-D-Ala-D-Ala):Undecaprenyl-Phosphate Phospho-N-Acetylmuramoyl-Pentapeptide-Transferase, EC 2.7.8.13
   UDPMurAc(oyl-L-Ala-D-gamma-Glu-L-Lys-D-Ala-D-Ala) + Undecaprenylphosphate <-> MurAc(oyl-L-Ala-D-gamma-Glu-L-Lys-D-Ala-D-Ala)-diphospho- undecaprenol + UMP  (cytosol)
   Genes: bif:N288_09185

3. Udp-N-Acetylmuramoyl-L-Alanyl-Gamma-D-Glutamyl-Meso-2,6-Diaminopimeloyl-D-Alanyl-D-Alanine:Undecaprenyl-Phosphate Phospho-N-Acetylmuramoyl-Pentapeptide-Transferase, EC 2.7.8.13
   Undecaprenylphosphate + UDP-N-acetylmuramoyl-L-alanyl-D-glutamyl-6-carboxy-L-lysyl-D-alanyl- D-alanine <-> Undecaprenyl-diphospho-N-acetylmuramoyl-L-alanyl-D-glutamyl-meso-2-6-diaminopimeloyl-D-alanyl-D-alanine + UMP  (cytosol)
   Genes: bif:N288_09185

4. Udp-N-Acetyl-D-Glucosamine:Undecaprenyl-Diphospho-N-Acetylmuramoyl-L-Alanyl-Gamma-D-Glutamyl-Meso-2,6-Diaminopimeloyl-D-Alanyl-D-Alanine 4-Beta-N-Acetylglucosaminlytransferase, EC 2.4.1.227
   Undecaprenyl-diphospho-N-acetylmuramoyl-L-alanyl-D-glutamyl-meso-2-6-diaminopimeloyl-D-alanyl-D-alanine + UDP-N-acetylglucosamine <-> Undecaprenyl-diphospho-N-acetylmuramoyl--N-acetylglucosamine-L-ala-D-glu-meso-2-6-diaminopimeloyl-D-ala-D-ala + UDP  (cytosol)
   Genes: bif:N288_12055 or bif:N288_09205 or lxy:O159_16300

5. Udp-N-Acetyl-D-Glucosamine:N-Acetyl-Alpha-D-Muramyl(Oyl-L-Ala-Gamma-D-Glu-L-Lys-D-Ala-D-Ala)-Diphosphoundecaprenol 4-Beta-N-Acetylglucosaminlytransferase, EC 2.4.1.227
   UDP-N-acetylglucosamine + MurAc(oyl-L-Ala-D-gamma-Glu-L-Lys-D-Ala-D-Ala)-diphospho- undecaprenol <-> Undecaprenyl-diphospho-N-acetylmuramoyl-(N-acetylglucosamine)-L-alanyl-gamma-D-glutamyl-L-lysyl-D-alanyl-D-alanine + UDP  (cytosol)
   Genes: bif:N288_12055 or bif:N288_09205 or lxy:O159_16300

6. Udp-N-Acetylmuramoyl-L-Alanyl-D-Glutamyl-L-Lysine:Alanyl-D-Alanine Ligase (Adp-Forming), EC 6.3.2.10
   UDP-N-acetylmuramoyl-L-alanyl-D-glutamyl-L-lysine + ATP + Ala-Ala <-> UDP-N-acetylmuramoyl-L-alanyl-D-glutamyl-L-lysyl-D-alanyl-D-alanine + ADP + Phosphate + H+  (cytosol)
   Genes: lyb:C3943_19730 or slac:SKTS_14590 or lyz:DCE79_09165 or halk:CUU95_12670 or bif:N288_01435 or hmo:HM1_1592

7. UDP-N-acetylmuramoyl-L-alanyl-D-glutamate:L-lysine ligase, EC 6.3.2.7
   ATP + L-Lysine + UDP-N-acetylmuramoyl-L-alanyl-D-glutamate -> UDP-N-acetylmuramoyl-L-alanyl-gamma-D-glutamyl-L-lysine + ADP + Phosphate + H+  (cytosol)

8. UDP-N-acetylmuramoyl-L-alanyl-D-glutamyl-L-lysine:alanyl-D-alanine, EC 6.3.2.10
   UDP-N-acetylmuramoyl-L-alanyl-gamma-D-glutamyl-L-lysine + ATP + Ala-Ala -> UDPMurAc(oyl-L-Ala-D-gamma-Glu-L-Lys-D-Ala-D-Ala) + ADP + Phosphate + H+  (cytosol)

Genes: bif:N288_15980, bif:N288_01140, pchi:PC41400_28430, pbut:DTO10_18315, bif:N288_07510, bif:N288_25945, clj:CLJU_c32240, lyb:C3943_19730, slac:SKTS_14590, lyz:DCE79_09165, halk:CUU95_12670, bif:N288_01435, hmo:HM1_1592, bif:N288_09185, bif:N288_12055, bif:N288_09205, lxy:O159_16300